# Citrate cycle (TCA cycle) - Nostoc sp. UHCC 0870
KEGG pathway nosc00020
Organism: Nostoc sp. UHCC 0870 (Prokaryotes > Bacteria > Cyanobacteriota > Nostoc)
The steps and any description are KEGG's general ones. This genome's genes are matched to them by orthology.
Only part of this genome's gene assignments is listed here.
Class: Metabolism > Carbohydrate metabolism

[Pyruvate oxidation, pyruvate => acetyl-CoA (module M00307, complete in this genome)]
Step 1: Pyruvate + Thiamin diphosphate => 2-(alpha-Hydroxyethyl)thiamine diphosphate. Pyruvate + Thiamin diphosphate <=> 2-(alpha-Hydroxyethyl)thiamine diphosphate + CO2 (R00014, EC 1.2.4.1). Catalysed by pyruvate dehydrogenase E1 component subunit alpha: pdhA (L6494_23000).
Step 2: 2-(alpha-Hydroxyethyl)thiamine diphosphate + Enzyme N6-(lipoyl)lysine <=> [Dihydrolipoyllysine-residue acetyltransferase] S-acetyldihydrolipoyllysine + Thiamin diphosphate (R03270, EC 1.2.4.1). Catalysed by pyruvate dehydrogenase E1 component subunit alpha: pdhA.
Step 3: [Dihydrolipoyllysine-residue acetyltransferase] S-acetyldihydrolipoyllysine <=> Acetyl-CoA + Enzyme N6-(dihydrolipoyl)lysine. Reaction R02569.
  Alternative to steps 1-3: Pyruvate => Acetyl-CoA. Pyruvate + CoA + NAD+ <=> Acetyl-CoA + CO2 + NADH + H+ (R00209, EC 1.2.1.104). Catalysed by pyruvate dehydrogenase E1 component subunit alpha: pdhA; dihydrolipoyl dehydrogenase: lpdA (L6494_23925). Alternatively: 2 Reduced ferredoxin + Acetyl-CoA + CO2 + 2 H+ <=> 2 Oxidized ferredoxin + Pyruvate + CoA (R01196, EC 1.2.7.1). Catalysed by pyruvate-ferredoxin/flavodoxin oxidoreductase: nifJ (L6494_07195). Alternatively: Pyruvate + CoA + Oxidized flavodoxin <=> Acetyl-CoA + CO2 + Reduced flavodoxin (R10866, EC 1.2.8.1). Catalysed by pyruvate-ferredoxin/flavodoxin oxidoreductase: nifJ.
Step 4: Enzyme N6-(dihydrolipoyl)lysine <=> Enzyme N6-(lipoyl)lysine. Enzyme N6-(dihydrolipoyl)lysine + NAD+ <=> Enzyme N6-(lipoyl)lysine + NADH + H+ (R07618, EC 1.8.1.4). Catalysed by dihydrolipoyl dehydrogenase: lpdA.

[Citrate cycle, first carbon oxidation, oxaloacetate => 2-oxoglutarate (module M00010, complete in this genome)]
Step 1: Oxaloacetate + Acetyl-CoA <=> Citrate. Reaction R00351.
Step 2: Citrate <=> Isocitrate. Citrate <=> cis-Aconitate + H2O (R01325, EC 4.2.1.3). Catalysed by aconitate hydratase 2 / 2-methylisocitrate dehydratase: acnB (L6494_25295). Then: Isocitrate <=> cis-Aconitate + H2O (R01900, EC 4.2.1.3). Catalysed by aconitate hydratase 2 / 2-methylisocitrate dehydratase: acnB. Alternatively: Citrate <=> Isocitrate (R01324, EC 4.2.1.3). Catalysed by aconitate hydratase 2 / 2-methylisocitrate dehydratase: acnB.
Step 3: Isocitrate => 2-Oxoglutarate. Reaction R01899 then R00268 or R00267 or R00709.

[Further reactions]
  Succinate <=> Fumarate. Quinone + Succinate <=> Hydroquinone + Fumarate (R02164, EC 1.3.5.1). Catalysed by succinate dehydrogenase flavoprotein subunit: L6494_19455.
  (S)-Malate <=> Oxaloacetate. (S)-Malate + NAD+ <=> Oxaloacetate + NADH + H+ (R00342, EC 1.1.1.37). Catalysed by malate dehydrogenase: mdh (L6494_20465).

[Modules complete in this genome]
  Citrate cycle, first carbon oxidation, oxaloacetate => 2-oxoglutarate (M00010)
  Pyruvate oxidation, pyruvate => acetyl-CoA (M00307)
